Microbial metabolism in diverse environments - Shewanella baltica OS155 (part 2 of 2)
KEGG pathway sbl01120
Organism: Shewanella baltica OS155 (Prokaryotes > Bacteria > other Gammaproteobacteria > Shewanella)
Derived from the reference map by orthology, which does not show that the pathway is active here.

Further reactions
  2-Oxoglutarate <=> Succinyl-CoA. 2-Oxoglutarate + CoA + NAD+ <=> Succinyl-CoA + CO2 + NADH + H+ (R08549, EC 1.2.1.105). Catalysed by 2-oxoglutarate dehydrogenase E1 component: Sbal_2515; dihydrolipoyl dehydrogenase: Sbal_3911; 2-oxoglutarate dehydrogenase E2 component (dihydrolipoamide succinyltransferase): Sbal_2514.
  4-Aminobutanoate <=> Succinate semialdehyde. 4-Aminobutanoate + 2-Oxoglutarate <=> Succinate semialdehyde + L-Glutamate (R01648, EC 2.6.1.19). Catalysed by 4-aminobutyrate aminotransferase / (S)-3-amino-2-methylpropionate transaminase / 5-aminovalerate transaminase: Sbal_1114.
  L-Glutamate <=> L-Glutamyl-tRNA(Glu). tRNA(Glu) + L-Glutamate + ATP <=> L-Glutamyl-tRNA(Glu) + Diphosphate + AMP (R05578, EC 6.1.1.17). Catalysed by glutamyl-tRNA synthetase: Sbal_2802.
  L-Glutamyl-tRNA(Glu) <=> (S)-4-Amino-5-oxopentanoate. L-Glutamyl-tRNA(Glu) + NADPH + H+ <=> (S)-4-Amino-5-oxopentanoate + tRNA(Glu) + NADP+ (R04109, EC 1.2.1.70). Catalysed by glutamyl-tRNA reductase: Sbal_0695.
  (S)-4-Amino-5-oxopentanoate <=> 5-Aminolevulinate. 5-Aminolevulinate <=> (S)-4-Amino-5-oxopentanoate (R02272, EC 5.4.3.8). Catalysed by glutamate-1-semialdehyde 2,1-aminomutase: Sbal_1159.
  5-Aminolevulinate <=> Porphobilinogen. 2 5-Aminolevulinate <=> Porphobilinogen + 2 H2O (R00036, EC 4.2.1.24). Catalysed by porphobilinogen synthase: Sbal_1858, Sbal_3904.
  Porphobilinogen <=> Hydroxymethylbilane. 4 Porphobilinogen + H2O <=> Hydroxymethylbilane + 4 Ammonia (R00084, EC 2.5.1.61). Catalysed by hydroxymethylbilane synthase: Sbal_4000.
  Hydroxymethylbilane <=> Uroporphyrinogen III. Hydroxymethylbilane <=> Uroporphyrinogen III + H2O (R03165, EC 4.2.1.75). Catalysed by uroporphyrinogen-III synthase: Sbal_4001.
  Uroporphyrinogen III <=> Precorrin 2. 2 S-Adenosyl-L-methionine + Uroporphyrinogen III <=> 2 S-Adenosyl-L-homocysteine + Precorrin 2 (R03194, EC 2.1.1.107). Catalysed by uroporphyrin-III C-methyltransferase: Sbal_3409; uroporphyrin-III C-methyltransferase: Sbal_4002.
  Isocitrate <=> Glyoxylate. Isocitrate <=> Succinate + Glyoxylate (R00479, EC 4.1.3.1). Catalysed by isocitrate/methylisocitrate lyase: Sbal_1317.
  Isocitrate <=> 2-Oxoglutarate. Isocitrate + NAD+ <=> 2-Oxoglutarate + CO2 + NADH + H+ (R00709, EC 1.1.1.41). Catalysed by isocitrate dehydrogenase (NAD+): Sbal_1368.
  3-Phospho-D-glycerate <=> 3-Phosphonooxypyruvate. 3-Phospho-D-glycerate + NAD+ <=> 3-Phosphonooxypyruvate + NADH + H+ (R01513, EC 1.1.1.95). Catalysed by D-3-phosphoglycerate dehydrogenase / 2-oxoglutarate reductase: Sbal_3502.
  D-Fructose 6-phosphate <=> D-Erythrose 4-phosphate. D-Fructose 6-phosphate + Orthophosphate <=> Acetyl phosphate + D-Erythrose 4-phosphate + H2O (R00761, EC 4.1.2.22). Catalysed by xylulose-5-phosphate/fructose-6-phosphate phosphoketolase: Sbal_1046.
  D-Ribose 5-phosphate <=> 5-Phospho-alpha-D-ribose 1-diphosphate. ATP + D-Ribose 5-phosphate <=> AMP + 5-Phospho-alpha-D-ribose 1-diphosphate (R01049, EC 2.7.6.1). Catalysed by ribose-phosphate pyrophosphokinase: Sbal_0692.
  Glutaconyl-1-CoA <=> Crotonoyl-CoA. Glutaconyl-1-CoA <=> Crotonoyl-CoA + CO2 (R03028, EC 1.3.8.6, 7.2.4.5). Catalysed by carboxybiotin decarboxylase: Sbal_1026.
  L-Serine <=> O-Acetyl-L-serine. L-Serine + Acetyl-CoA <=> O-Acetyl-L-serine + CoA (R00586, EC 2.3.1.30). Catalysed by serine O-acetyltransferase: Sbal_2399.
  Hydrogen sulfide + O-Acetyl-L-serine <=> Acetate + L-Cysteine. O-Acetyl-L-serine + Hydrogen sulfide <=> L-Cysteine + Acetate (R00897, EC 2.5.1.47). Catalysed by cysteine synthase: Sbal_2253, Sbal_2663.
  L-Serine <=> 5,10-Methylenetetrahydromethanopterin. L-Serine + 5,6,7,8-Tetrahydromethanopterin <=> 5,10-Methylenetetrahydromethanopterin + Glycine + H2O (R09099, EC 2.1.2.1). Catalysed by glycine hydroxymethyltransferase: Sbal_3162.
  2-Phospho-D-glycerate <=> 3-Phospho-D-glycerate (R01518, EC 5.4.2.12). Catalysed by 2,3-bisphosphoglycerate-independent phosphoglycerate mutase: Sbal_4332.
  alpha-D-Glucose 6-phosphate <=> beta-D-Fructose 6-phosphate (R02740, EC 5.3.1.9). Catalysed by glucose-6-phosphate isomerase: Sbal_1043.
  Homogentisate <=> 4-Maleylacetoacetate. Homogentisate + Oxygen <=> 4-Maleylacetoacetate (R02519, EC 1.13.11.5). Catalysed by homogentisate 1,2-dioxygenase: Sbal_2615.
  4-Maleylacetoacetate <=> 4-Fumarylacetoacetate (R03181, EC 5.2.1.2). Catalysed by maleylacetoacetate isomerase: Sbal_1488.
  4-Hydroxybenzoate <=> Phenol. 4-Hydroxybenzoate <=> Phenol + CO2 (R01238, EC 4.1.1.61). Catalysed by flavin prenyltransferase: Sbal_0720.
  Formate <=> CO2. Formate + NAD+ <=> H+ + CO2 + NADH (R00519, EC 1.17.1.9). Catalysed by formate dehydrogenase major subunit: Sbal_0871, Sbal_4136, Sbal_4140; formate dehydrogenase iron-sulfur subunit: Sbal_4137, Sbal_4141; formate dehydrogenase subunit gamma: Sbal_4138, Sbal_4142.
  S-(Hydroxymethyl)glutathione <=> S-Formylglutathione. S-(Hydroxymethyl)glutathione + NAD+ <=> S-Formylglutathione + NADH + H+ (R06983, EC 1.1.1.284). Catalysed by S-(hydroxymethyl)glutathione dehydrogenase / alcohol dehydrogenase: Sbal_2419.
  S-Formylglutathione <=> Formate. S-Formylglutathione + H2O <=> Formate + Glutathione (R00527, EC 3.1.2.12). Catalysed by S-formylglutathione hydrolase: Sbal_2418.
  Coenzyme F420 <=> Coenzyme F420-3. ATP + Coenzyme F420 + L-Glutamate <=> ADP + Coenzyme F420-3 + Orthophosphate (R09401, EC 6.3.2.32). Catalysed by gamma-F420-2:alpha-L-glutamate ligase: Sbal_1848.
  D-Gluconic acid <=> 6-Phospho-D-gluconate. ATP + D-Gluconic acid <=> ADP + 6-Phospho-D-gluconate (R01737, EC 2.7.1.12). Catalysed by gluconokinase: Sbal_4087.
  L-Aspartate 4-semialdehyde <=> (2S,4S)-4-Hydroxy-2,3,4,5-tetrahydrodipicolinate. L-Aspartate 4-semialdehyde + Pyruvate <=> (2S,4S)-4-Hydroxy-2,3,4,5-tetrahydrodipicolinate + H2O (R10147, EC 4.3.3.7). Catalysed by 4-hydroxy-tetrahydrodipicolinate synthase: Sbal_2552.
  3-Hydroxypimeloyl-CoA <=> 3-Oxopimeloyl-CoA. 3-Hydroxypimeloyl-CoA + NAD+ <=> 3-Oxopimeloyl-CoA + NADH + H+ (R05305, EC 1.1.1.35). Catalysed by 3-hydroxyacyl-CoA dehydrogenase / enoyl-CoA hydratase / 3-hydroxybutyryl-CoA epimerase: Sbal_2760; 3-hydroxyacyl-CoA dehydrogenase / enoyl-CoA hydratase / 3-hydroxybutyryl-CoA epimerase / enoyl-CoA isomerase: Sbal_0021.
  3-Oxopimeloyl-CoA <=> Glutaryl-CoA. 3-Oxopimeloyl-CoA + CoA <=> Glutaryl-CoA + Acetyl-CoA (R05586, EC 2.3.1.16). Catalysed by acetyl-CoA acyltransferase: Sbal_0020, Sbal_2761.
  Ammonia <=> L-Glutamine. ATP + L-Glutamate + Ammonia <=> ADP + Orthophosphate + L-Glutamine (R00253, EC 6.3.1.2). Catalysed by glutamine synthetase: Sbal_0306, Sbal_1107, Sbal_2233, Sbal_4519.
  Acrylic acid <=> Acrylamide. Acrylic acid + Ammonia <=> Acrylamide + H2O (R05551, EC 3.5.1.4). Catalysed by amidase: Sbal_3131.
  Acrylic acid <=> Propanoate (R13556, EC 1.3.-.-). Catalysed by acrylate reductase flavoprotein subunit: Sbal_0254; acrylate reductase cytochrome subunit: Sbal_0255.
  3'-Phosphoadenylyl sulfate <=> Adenylyl sulfate. 3'-Phosphoadenylyl sulfate + H2O <=> Adenylyl sulfate + Orthophosphate (R00508, EC 3.1.3.7). Catalysed by 3'(2'), 5'-bisphosphate nucleotidase: Sbal_1474, Sbal_4187.
  O-Succinyl-L-homoserine + Hydrogen sulfide <=> L-Homocysteine + Succinate (R01288, EC 2.5.1.48). Catalysed by cystathionine gamma-synthase: Sbal_3776.
  Thiosulfate <=> Sulfite. Thiosulfate + Cyanide ion <=> Sulfite + Thiocyanate (R01931, EC 2.8.1.1). Catalysed by thiosulfate/3-mercaptopyruvate sulfurtransferase: Sbal_1100; thiosulfate sulfurtransferase: Sbal_0056; thiosulfate sulfurtransferase: Sbal_0322, Sbal_2777.
  Thiosulfate <=> Tetrathionate. Tetrathionate + 2 e- <=> 2 Thiosulfate (R10150). Catalysed by tetrathionate reductase subunit A: Sbal_0589; tetrathionate reductase subunit B: Sbal_0591; tetrathionate reductase subunit C: Sbal_0590.
  D-Glucose 1-phosphate <=> UDP-glucose. UTP + D-Glucose 1-phosphate <=> Diphosphate + UDP-glucose (R00289, EC 2.7.7.9). Catalysed by UTP--glucose-1-phosphate uridylyltransferase: Sbal_1483.
  UDP-glucose <=> UDP-glucuronate. UDP-glucose + H2O + 2 NAD+ <=> UDP-glucuronate + 2 NADH + 2 H+ (R00286, EC 1.1.1.22). Catalysed by UDPglucose 6-dehydrogenase: Sbal_0071.
  O-Phospho-L-serine <=> L-Serine. O-Phospho-L-serine + H2O <=> L-Serine + Orthophosphate (R00582, EC 3.1.3.3). Catalysed by phosphoserine phosphatase: Sbal_3222.
  (R)-Lactate <=> Pyruvate. (R)-Lactate + NAD+ <=> Pyruvate + NADH + H+ (R00704, EC 1.1.1.28). Catalysed by D-lactate dehydrogenase: Sbal_0858.
  Ethanol <=> Acetaldehyde. Ethanol + NADP+ <=> Acetaldehyde + NADPH + H+ (R00746, EC 1.1.1.2). Catalysed by alcohol dehydrogenase (NADP+): Sbal_0633.
  Ethanol <=> Acetaldehyde. Ethanol + NAD+ <=> Acetaldehyde + NADH + H+ (R00754, EC 1.1.1.1). Catalysed by S-(hydroxymethyl)glutathione dehydrogenase / alcohol dehydrogenase: Sbal_2419; acetaldehyde dehydrogenase / alcohol dehydrogenase: Sbal_1922; alcohol dehydrogenase: Sbal_1321.
  D-Fructose 1-phosphate <=> Glycerone phosphate. D-Fructose 1-phosphate <=> Glycerone phosphate + D-Glyceraldehyde (R02568, EC 4.1.2.13). Catalysed by fructose-bisphosphate aldolase, class II: Sbal_0830.
  alpha-D-Glucose <=> beta-D-Glucose (R01602, EC 5.1.3.3). Catalysed by aldose 1-epimerase: Sbal_3729.
  beta-D-Glucose <=> beta-D-Glucose 6-phosphate. ATP + beta-D-Glucose <=> ADP + beta-D-Glucose 6-phosphate (R01600, EC 2.7.1.2). Catalysed by glucokinase: Sbal_1406.
  alpha-D-Glucose <=> alpha-D-Glucose 6-phosphate. ATP + alpha-D-Glucose <=> ADP + alpha-D-Glucose 6-phosphate (R01786, EC 2.7.1.2). Catalysed by glucokinase: Sbal_1406.
  D-Glucose 1-phosphate <=> alpha-D-Glucose 6-phosphate (R00959, EC 5.4.2.2). Catalysed by phosphoglucomutase: Sbal_2225, Sbal_4511.
  Butanal <=> Butanoyl-CoA. Butanal + CoA + NAD+ <=> Butanoyl-CoA + NADH + H+ (R01172, EC 1.2.1.10). Catalysed by acetaldehyde dehydrogenase / alcohol dehydrogenase: Sbal_1922.
  Butanoyl-CoA <=> Crotonoyl-CoA. Butanoyl-CoA + NAD+ <=> Crotonoyl-CoA + NADH + H+ (R01171, EC 1.3.1.44). Catalysed by enoyl-[acyl-carrier protein] reductase / trans-2-enoyl-CoA reductase (NAD+): Sbal_1610.
  Benzoyl phosphate <=> Benzoate. Benzoyl phosphate + H2O <=> Benzoate + Orthophosphate (R01421, EC 3.6.1.7). Catalysed by acylphosphatase: Sbal_2408.
  Pyridoxamine <=> Pyridoxal. Pyridoxamine + H2O + Oxygen <=> Pyridoxal + Ammonia + Hydrogen peroxide (R01710, EC 1.4.3.5). Catalysed by pyridoxamine 5'-phosphate oxidase: Sbal_1770.
  Pyridoxine <=> Pyridoxal. Pyridoxine + Oxygen <=> Pyridoxal + Hydrogen peroxide (R01711, EC 1.4.3.5). Catalysed by pyridoxamine 5'-phosphate oxidase: Sbal_1770.
  L-Homoserine <=> O-Phospho-L-homoserine. ATP + L-Homoserine <=> ADP + O-Phospho-L-homoserine (R01771, EC 2.7.1.39). Catalysed by homoserine kinase: Sbal_1228.
  O-Phospho-L-homoserine <=> L-Threonine. O-Phospho-L-homoserine + H2O <=> L-Threonine + Orthophosphate (R01466, EC 4.2.3.1). Catalysed by threonine synthase: Sbal_1229.
  L-Threonine <=> Glycine. L-Threonine <=> Glycine + Acetaldehyde (R00751, EC 4.1.2.48). Catalysed by threonine aldolase: Sbal_3011.
  L-Homoserine <=> L-Aspartate 4-semialdehyde. L-Homoserine + NAD+ <=> L-Aspartate 4-semialdehyde + NADH + H+ (R01773, EC 1.1.1.3). Catalysed by bifunctional aspartokinase / homoserine dehydrogenase 1: Sbal_1227; bifunctional aspartokinase / homoserine dehydrogenase 2: Sbal_3775.
  L-Homoserine <=> L-Aspartate 4-semialdehyde. L-Homoserine + NADP+ <=> L-Aspartate 4-semialdehyde + NADPH + H+ (R01775, EC 1.1.1.3). Catalysed by bifunctional aspartokinase / homoserine dehydrogenase 1: Sbal_1227; bifunctional aspartokinase / homoserine dehydrogenase 2: Sbal_3775.
  L-Homoserine <=> O-Succinyl-L-homoserine. Succinyl-CoA + L-Homoserine <=> CoA + O-Succinyl-L-homoserine (R01777, EC 2.3.1.46). Catalysed by homoserine O-succinyltransferase/O-acetyltransferase: Sbal_1493.
  N-Succinyl-LL-2,6-diaminoheptanedioate <=> LL-2,6-Diaminoheptanedioate. N-Succinyl-LL-2,6-diaminoheptanedioate + H2O <=> Succinate + LL-2,6-Diaminoheptanedioate (R02734, EC 3.5.1.18). Catalysed by succinyl-diaminopimelate desuccinylase: Sbal_2367.
  LL-2,6-Diaminoheptanedioate <=> meso-2,6-Diaminoheptanedioate (R02735, EC 5.1.1.7). Catalysed by diaminopimelate epimerase: Sbal_3995.
  meso-2,6-Diaminoheptanedioate <=> L-Lysine. meso-2,6-Diaminoheptanedioate <=> L-Lysine + CO2 (R00451, EC 4.1.1.20). Catalysed by diaminopimelate decarboxylase: Sbal_3996.
  2-Carboxy-2,5-dihydro-5-oxofuran-2-acetate <=> 2-Oxo-2,3-dihydrofuran-5-acetate. 2-Carboxy-2,5-dihydro-5-oxofuran-2-acetate <=> 2-Oxo-2,3-dihydrofuran-5-acetate + CO2 (R03470, EC 4.1.1.44). Catalysed by 4-carboxymuconolactone decarboxylase: Sbal_3703, Sbal_4266.
  3-Hydroxy-3-(4-methylpent-3-en-1-yl)glutaryl-CoA <=> 7-Methyl-3-oxo-6-octenoyl-CoA. 3-Hydroxy-3-(4-methylpent-3-en-1-yl)glutaryl-CoA <=> 7-Methyl-3-oxo-6-octenoyl-CoA + Acetate (R08090, EC 4.1.3.4). Catalysed by hydroxymethylglutaryl-CoA lyase: Sbal_2832.
  7-Methyl-3-oxo-6-octenoyl-CoA <=> 5-Methylhex-4-enoyl-CoA + Acetyl-CoA. 7-Methyl-3-oxo-6-octenoyl-CoA + CoA <=> 5-Methylhex-4-enoyl-CoA + Acetyl-CoA (R08091, EC 2.3.1.16). Catalysed by acetyl-CoA acyltransferase: Sbal_0020, Sbal_2761.
  (2E)-5-Methylhexa-2,4-dienoyl-CoA <=> 3-Hydroxy-5-methylhex-4-enoyl-CoA. (2E)-5-Methylhexa-2,4-dienoyl-CoA + H2O <=> 3-Hydroxy-5-methylhex-4-enoyl-CoA (R08093, EC 4.2.1.17). Catalysed by 3-hydroxyacyl-CoA dehydrogenase / enoyl-CoA hydratase / 3-hydroxybutyryl-CoA epimerase: Sbal_2760; 3-hydroxyacyl-CoA dehydrogenase / enoyl-CoA hydratase / 3-hydroxybutyryl-CoA epimerase / enoyl-CoA isomerase: Sbal_0021.
  3-Hydroxy-5-methylhex-4-enoyl-CoA <=> 5-Methyl-3-oxo-4-hexenoyl-CoA. 3-Hydroxy-5-methylhex-4-enoyl-CoA + NAD+ <=> 5-Methyl-3-oxo-4-hexenoyl-CoA + NADH + H+ (R08094, EC 1.1.1.35). Catalysed by 3-hydroxyacyl-CoA dehydrogenase / enoyl-CoA hydratase / 3-hydroxybutyryl-CoA epimerase: Sbal_2760; 3-hydroxyacyl-CoA dehydrogenase / enoyl-CoA hydratase / 3-hydroxybutyryl-CoA epimerase / enoyl-CoA isomerase: Sbal_0021.
  5-Methyl-3-oxo-4-hexenoyl-CoA <=> 3-Methylcrotonyl-CoA. 5-Methyl-3-oxo-4-hexenoyl-CoA + CoA <=> 3-Methylcrotonyl-CoA + Acetyl-CoA (R08095, EC 2.3.1.16). Catalysed by acetyl-CoA acyltransferase: Sbal_0020, Sbal_2761.
  O-Phospho-L-serine <=> 3-Phosphonooxypyruvate. O-Phospho-L-serine + 2-Oxoglutarate <=> 3-Phosphonooxypyruvate + L-Glutamate (R04173, EC 2.6.1.52). Catalysed by phosphoserine aminotransferase: Sbal_2063.
  2,3,4,5-Tetrahydrodipicolinate <=> (2S,4S)-4-Hydroxy-2,3,4,5-tetrahydrodipicolinate. 2,3,4,5-Tetrahydrodipicolinate + NAD+ + H2O <=> (2S,4S)-4-Hydroxy-2,3,4,5-tetrahydrodipicolinate + NADH + H+ (R04198, EC 1.17.1.8). Catalysed by 4-hydroxy-tetrahydrodipicolinate reductase: Sbal_3306.
  2,3,4,5-Tetrahydrodipicolinate <=> (2S,4S)-4-Hydroxy-2,3,4,5-tetrahydrodipicolinate. 2,3,4,5-Tetrahydrodipicolinate + NADP+ + H2O <=> (2S,4S)-4-Hydroxy-2,3,4,5-tetrahydrodipicolinate + NADPH + H+ (R04199, EC 1.17.1.8). Catalysed by 4-hydroxy-tetrahydrodipicolinate reductase: Sbal_3306.
  Protoanemonin <=> cis-Acetylacrylate. Protoanemonin + H2O <=> cis-Acetylacrylate (R05510, EC 3.1.1.45). Catalysed by carboxymethylenebutenolidase: Sbal_0857.
  2,3,4,5-Tetrahydrodipicolinate <=> N-Succinyl-2-L-amino-6-oxoheptanedioate. Succinyl-CoA + 2,3,4,5-Tetrahydrodipicolinate + H2O <=> CoA + N-Succinyl-2-L-amino-6-oxoheptanedioate (R04365, EC 2.3.1.117). Catalysed by 2,3,4,5-tetrahydropyridine-2,6-dicarboxylate N-succinyltransferase: Sbal_1447.
  N-Succinyl-LL-2,6-diaminoheptanedioate <=> N-Succinyl-2-L-amino-6-oxoheptanedioate. N-Succinyl-LL-2,6-diaminoheptanedioate + 2-Oxoglutarate <=> N-Succinyl-2-L-amino-6-oxoheptanedioate + L-Glutamate (R04475, EC 2.6.1.17). Catalysed by acetylornithine/N-succinyldiaminopimelate aminotransferase: Sbal_0571.
  cis-4-Carboxymethylenebut-2-en-4-olide <=> 2-Maleylacetate. cis-4-Carboxymethylenebut-2-en-4-olide + H2O <=> 2-Maleylacetate (R03893, EC 3.1.1.45). Catalysed by carboxymethylenebutenolidase: Sbal_0857.
  trans-3-Chloro-2-propene-1-ol <=> trans-3-Chloroallyl aldehyde. trans-3-Chloro-2-propene-1-ol + NAD+ <=> trans-3-Chloroallyl aldehyde + NADH + H+ (R05233, EC 1.1.1.1). Catalysed by S-(hydroxymethyl)glutathione dehydrogenase / alcohol dehydrogenase: Sbal_2419; acetaldehyde dehydrogenase / alcohol dehydrogenase: Sbal_1922; alcohol dehydrogenase: Sbal_1321.
  cis-3-Chloro-2-propene-1-ol <=> cis-3-Chloroallyl aldehyde. cis-3-Chloro-2-propene-1-ol + NAD+ <=> cis-3-Chloroallyl aldehyde + NADH + H+ (R05234, EC 1.1.1.1). Catalysed by S-(hydroxymethyl)glutathione dehydrogenase / alcohol dehydrogenase: Sbal_2419; acetaldehyde dehydrogenase / alcohol dehydrogenase: Sbal_1922; alcohol dehydrogenase: Sbal_1321.
  Benzoylacetyl-CoA <=> Benzoyl-CoA. Benzoylacetyl-CoA + CoA <=> Benzoyl-CoA + Acetyl-CoA (R05506, EC 2.3.1.16). Catalysed by acetyl-CoA acyltransferase: Sbal_0020, Sbal_2761.
  cis-2-Chloro-4-carboxymethylenebut-2-en-1,4-olide <=> 2-Chloromaleylacetate. cis-2-Chloro-4-carboxymethylenebut-2-en-1,4-olide + H2O <=> 2-Chloromaleylacetate (R05511, EC 3.1.1.45). Catalysed by carboxymethylenebutenolidase: Sbal_0857.
  trans-4-Carboxymethylenebut-2-en-4-olide <=> 2-Maleylacetate. trans-4-Carboxymethylenebut-2-en-4-olide + H2O <=> 2-Maleylacetate (R06838, EC 3.1.1.45). Catalysed by carboxymethylenebutenolidase: Sbal_0857.
  2,5-Dichloro-carboxymethylenebut-2-en-4-olide <=> 2,5-Dichloro-4-oxohex-2-enedioate. 2,5-Dichloro-carboxymethylenebut-2-en-4-olide + H2O <=> 2,5-Dichloro-4-oxohex-2-enedioate (R06835, EC 3.1.1.45). Catalysed by carboxymethylenebutenolidase: Sbal_0857.
  1-Hydroxymethylnaphthalene <=> 1-Naphthaldehyde. 1-Hydroxymethylnaphthalene + NAD+ <=> 1-Naphthaldehyde + NADH + H+ (R06917, EC 1.1.1.1). Catalysed by S-(hydroxymethyl)glutathione dehydrogenase / alcohol dehydrogenase: Sbal_2419; acetaldehyde dehydrogenase / alcohol dehydrogenase: Sbal_1922; alcohol dehydrogenase: Sbal_1321.
  (2-Naphthyl)methanol <=> 2-Naphthaldehyde. (2-Naphthyl)methanol + NAD+ <=> 2-Naphthaldehyde + NADH + H+ (R06927, EC 1.1.1.1). Catalysed by S-(hydroxymethyl)glutathione dehydrogenase / alcohol dehydrogenase: Sbal_2419; acetaldehyde dehydrogenase / alcohol dehydrogenase: Sbal_1922; alcohol dehydrogenase: Sbal_1321.
  2-Phenylacetamide <=> Phenylacetic acid. 2-Phenylacetamide + H2O <=> Phenylacetic acid + Ammonia (R02540, EC 3.5.1.4). Catalysed by amidase: Sbal_3131.
  Benzamide <=> Benzoate. Benzamide + H2O <=> Benzoate + Ammonia (R05590, EC 3.5.1.4). Catalysed by amidase: Sbal_3131.
  Trinitrotoluene <=> 4-Hydroxylamino-2,6-dinitrotoluene. Trinitrotoluene + 2 NADPH + 2 H+ <=> 4-Hydroxylamino-2,6-dinitrotoluene + 2 NADP+ + H2O (R08014, EC 1.-.-.-). Catalysed by nitroreductase / dihydropteridine reductase: Sbal_3396; N-ethylmaleimide reductase: Sbal_0627, Sbal_1249.
  Trinitrotoluene <=> 4-Hydroxylamino-2,6-dinitrotoluene. Trinitrotoluene + 2 NADH + 2 H+ <=> 4-Hydroxylamino-2,6-dinitrotoluene + 2 NAD+ + H2O (R08017, EC 1.-.-.-). Catalysed by nitroreductase / dihydropteridine reductase: Sbal_3396; N-ethylmaleimide reductase: Sbal_0627, Sbal_1249.
  Trinitrotoluene <=> 2-Hydroxylamino-4,6-dinitrotoluene. Trinitrotoluene + 2 NADH + 2 H+ <=> 2-Hydroxylamino-4,6-dinitrotoluene + 2 NAD+ + H2O (R08042, EC 1.-.-.-). Catalysed by nitroreductase / dihydropteridine reductase: Sbal_3396; N-ethylmaleimide reductase: Sbal_0627, Sbal_1249.
  5-Fluoromuconolactone <=> 2-Maleylacetate. 5-Fluoromuconolactone + H2O <=> 2-Maleylacetate + Hydrofluoric acid (R08120, EC 3.1.1.45). Catalysed by carboxymethylenebutenolidase: Sbal_0857.
  4-Fluoromuconolactone <=> 2-Maleylacetate. 4-Fluoromuconolactone + H2O <=> 2-Maleylacetate + Hydrofluoric acid (R08121, EC 3.1.1.45). Catalysed by carboxymethylenebutenolidase: Sbal_0857.
  2,3,5-Trichlorodienelactone <=> 2,3,5-Trichloromaleylacetate. 2,3,5-Trichlorodienelactone + H2O <=> 2,3,5-Trichloromaleylacetate (R09136, EC 3.1.1.45). Catalysed by carboxymethylenebutenolidase: Sbal_0857.
  3-Chloro-2-methyldienelactone <=> 3-Chloro-2-methylmaleylacetate. 3-Chloro-2-methyldienelactone + H2O <=> 3-Chloro-2-methylmaleylacetate (R09220, EC 3.1.1.45). Catalysed by carboxymethylenebutenolidase: Sbal_0857.
  2-Chloro-5-methyl-cis-dienelactone <=> 2-Chloro-5-methylmaleylacetate. 2-Chloro-5-methyl-cis-dienelactone + H2O <=> 2-Chloro-5-methylmaleylacetate (R09222, EC 3.1.1.45). Catalysed by carboxymethylenebutenolidase: Sbal_0857.
  3,24-Dioxocholest-4-en-26-oyl-CoA <=> 3-Oxochol-4-en-24-oyl-CoA. 3,24-Dioxocholest-4-en-26-oyl-CoA + CoA <=> 3-Oxochol-4-en-24-oyl-CoA + Propanoyl-CoA (R13467, EC 2.3.1.16). Catalysed by acetyl-CoA acyltransferase: Sbal_0020, Sbal_2761.
  3,22-Dioxochol-4-en-24-oyl-CoA <=> 3-Oxopregnene-20-carboxyl-CoA. 3,22-Dioxochol-4-en-24-oyl-CoA + CoA <=> 3-Oxopregnene-20-carboxyl-CoA + Acetyl-CoA (R13471, EC 2.3.1.16). Catalysed by acetyl-CoA acyltransferase: Sbal_0020, Sbal_2761.
  3-[(3aS,4S,5R,7aS)-5-Hydroxy-7a-methyl-1-oxooctahydro-1H-inden-4-yl]-3-oxopropanoyl-CoA <=> (3aS,4S,5R,7aS)-5-Hydroxy-7a-methyl-1-oxooctahydro-1H-indene-4-carboxyl-CoA + Acetyl-CoA. 3-[(3aS,4S,5R,7aS)-5-Hydroxy-7a-methyl-1-oxooctahydro-1H-inden-4-yl]-3-oxopropanoyl-CoA + CoA <=> (3aS,4S,5R,7aS)-5-Hydroxy-7a-methyl-1-oxooctahydro-1H-indene-4-carboxyl-CoA + Acetyl-CoA (R13479, EC 2.3.1.16). Catalysed by acetyl-CoA acyltransferase: Sbal_0020, Sbal_2761.
  9-Carboxy-6-methyl-3,7-dioxononanoyl-CoA <=> 7-Carboxy-4-methyl-5-oxoheptanoyl-CoA. 9-Carboxy-6-methyl-3,7-dioxononanoyl-CoA + CoA <=> 7-Carboxy-4-methyl-5-oxoheptanoyl-CoA + Acetyl-CoA (R13483, EC 2.3.1.16). Catalysed by acetyl-CoA acyltransferase: Sbal_0020, Sbal_2761.

Other genes on the map
  Sbal_3212: trimethylamine-N-oxide reductase c-type cytochrome TorC [K03532]
  Sbal_3214: cytoplasmic chaperone TorD family protein [K03533]
  Sbal_2392: ferredoxin, 2Fe-2S type, ISC system [K04755]

Modules complete in this genome
  Pentose phosphate pathway (Pentose phosphate cycle) (M00004)
  Pentose phosphate pathway, oxidative phase, glucose-6P => ribulose-5P (M00006)
  Pentose phosphate pathway, non-oxidative phase, fructose-6P => ribose-5P (M00007)
  Entner-Doudoroff pathway, glucose-6P => glyceraldehyde-3P + pyruvate (M00008)
  Assimilatory sulfate reduction, sulfate => H2S (M00176)
  Phosphate acetyltransferase-acetate kinase pathway, acetyl-CoA => acetate (M00579)
  CAM (Crassulacean acid metabolism), dark (M00168)
  Methylcitrate cycle (M00982)
